Drug metabolism in Mus musculus (part 3 of 11)
Subsystem of Pre-synaptic neuron GSMM (SchroederLabWSU/ecMMU1868-TPS), a genome-scale metabolic model of Mus musculus. It holds 1421 reactions and 65 genes.

260. Efflux of 3-S-hydroxy-pravastatin into bile
   3'-S-hydroxy-pravastatin [cytoplasm] + ATP [cytoplasm] + H2O [cytoplasm] + 0.520854 prot_A0A0N4SWA2 [cytoplasm] -> 3'-S-hydroxy-pravastatin [extracellular] + ADP [cytoplasm] + H+ [cytoplasm] + Orthophosphate [cytoplasm]
   Genes: Abcg2

261. Efflux of 3-S-hydroxy-pravastatin into bile
   3'-S-hydroxy-pravastatin [cytoplasm] + ATP [cytoplasm] + H2O [cytoplasm] + 0.252748 prot_Q9JL39 [cytoplasm] -> 3'-S-hydroxy-pravastatin [extracellular] + ADP [cytoplasm] + H+ [cytoplasm] + Orthophosphate [cytoplasm]
   Genes: Abcb11

262. 3-hydroxy pravastatin exit into portal blood
   3'-S-hydroxy-pravastatin [cytoplasm] -> 3'-S-hydroxy-pravastatin [extracellular]

263. Uptake of 3-hydroxy pravastatin by hepatocytes (reversible)
   3'-S-hydroxy-pravastatin [cytoplasm] + Bicarbonate [extracellular] + 0.0292857 prot_Q8BZU3 [cytoplasm] -> 3'-S-hydroxy-pravastatin [extracellular] + Bicarbonate [cytoplasm]
   Genes: Slco2b1

264. Uptake of 3-alpha-iso-pravastatin by hepatocytes
   3-alpha-iso-pravastatin [extracellular] + Bicarbonate [cytoplasm] + 0.0292857 prot_Q8BZU3 [cytoplasm] -> 3-alpha-iso-pravastatin [cytoplasm] + Bicarbonate [extracellular]
   Genes: Slco2b1

265. 3ISPVSitr (reversible)
   3-alpha-iso-pravastatin [cytoplasm] -> 3-alpha-iso-pravastatin [endoplasmic_reticulum]

266. 3ISPVSitr
   3-alpha-iso-pravastatin [endoplasmic_reticulum] -> 3-alpha-iso-pravastatin [cytoplasm]

267. Efflux of 3-alpha-iso-pravastatin into bile
   3-alpha-iso-pravastatin [cytoplasm] + ATP [cytoplasm] + H2O [cytoplasm] + 0.313668 prot_Q9JL42 [cytoplasm] -> 3-alpha-iso-pravastatin [extracellular] + ADP [cytoplasm] + H+ [cytoplasm] + Orthophosphate [cytoplasm]
   Genes: Abcc2

268. 3-alpha-iso-pravastatin exit into portal blood (reversible)
   3-alpha-iso-pravastatin [extracellular] -> 3-alpha-iso-pravastatin [cytoplasm]

269. Efflux of 3-alpha-iso-pravastatin into bile
   3-alpha-iso-pravastatin [cytoplasm] + ATP [cytoplasm] + H2O [cytoplasm] + 0.520854 prot_A0A0N4SWA2 [cytoplasm] -> 3-alpha-iso-pravastatin [extracellular] + ADP [cytoplasm] + H+ [cytoplasm] + Orthophosphate [cytoplasm]
   Genes: Abcg2

270. Efflux of 3-alpha-iso-pravastatin into bile
   3-alpha-iso-pravastatin [cytoplasm] + ATP [cytoplasm] + H2O [cytoplasm] + 0.252748 prot_Q9JL39 [cytoplasm] -> 3-alpha-iso-pravastatin [extracellular] + ADP [cytoplasm] + H+ [cytoplasm] + Orthophosphate [cytoplasm]
   Genes: Abcb11

271. 3-alpha-iso-pravastatin exit into portal blood
   3-alpha-iso-pravastatin [cytoplasm] -> 3-alpha-iso-pravastatin [extracellular]

272. Uptake of 3-alpha-iso-pravastatin by hepatocytes (reversible)
   3-alpha-iso-pravastatin [cytoplasm] + Bicarbonate [extracellular] + 0.0292857 prot_Q8BZU3 [cytoplasm] -> 3-alpha-iso-pravastatin [extracellular] + Bicarbonate [cytoplasm]
   Genes: Slco2b1

273. Uptake of 4-hydroxy-atorvastatin-acid into hepatocytes
   4-hydroxy-atorvastatin-acid / para-hydroxy-atorvastatin acid [extracellular] + Bicarbonate [cytoplasm] + 0.0292857 prot_Q8BZU3 [cytoplasm] -> 4-hydroxy-atorvastatin-acid / para-hydroxy-atorvastatin acid [cytoplasm] + Bicarbonate [extracellular]
   Genes: Slco2b1

274. 4HATVACIDitr (reversible)
   4-hydroxy-atorvastatin-acid / para-hydroxy-atorvastatin acid [cytoplasm] -> 4-hydroxy-atorvastatin-acid / para-hydroxy-atorvastatin acid [endoplasmic_reticulum]

275. 4HATVACIDitr
   4-hydroxy-atorvastatin-acid / para-hydroxy-atorvastatin acid [endoplasmic_reticulum] -> 4-hydroxy-atorvastatin-acid / para-hydroxy-atorvastatin acid [cytoplasm]

276. Efflux of 4-hydroxy-atorvastatin-acid into bile
   4-hydroxy-atorvastatin-acid / para-hydroxy-atorvastatin acid [cytoplasm] + ATP [cytoplasm] + H2O [cytoplasm] + 0.313668 prot_Q9JL42 [cytoplasm] -> 4-hydroxy-atorvastatin-acid / para-hydroxy-atorvastatin acid [extracellular] + ADP [cytoplasm] + H+ [cytoplasm] + Orthophosphate [cytoplasm]
   Genes: Abcc2

277. Efflux of 4-hydroxy-atorvastatin-acid into portal blood (reversible)
   4-hydroxy-atorvastatin-acid / para-hydroxy-atorvastatin acid [extracellular] -> 4-hydroxy-atorvastatin-acid / para-hydroxy-atorvastatin acid [cytoplasm]

278. Efflux of 4-hydroxy-atorvastatin-acid into bile
   4-hydroxy-atorvastatin-acid / para-hydroxy-atorvastatin acid [cytoplasm] + ATP [cytoplasm] + H2O [cytoplasm] + 0.672299 prot_A0A0G2JF49 [cytoplasm] -> 4-hydroxy-atorvastatin-acid / para-hydroxy-atorvastatin acid [extracellular] + ADP [cytoplasm] + H+ [cytoplasm] + Orthophosphate [cytoplasm]
   Genes: Abcb1b

279. Efflux of 4-hydroxy-atorvastatin-acid into portal blood
   4-hydroxy-atorvastatin-acid / para-hydroxy-atorvastatin acid [cytoplasm] -> 4-hydroxy-atorvastatin-acid / para-hydroxy-atorvastatin acid [extracellular]

280. Uptake of 4-hydroxy-atorvastatin-acid into hepatocytes (reversible)
   4-hydroxy-atorvastatin-acid / para-hydroxy-atorvastatin acid [cytoplasm] + Bicarbonate [extracellular] + 0.0292857 prot_Q8BZU3 [cytoplasm] -> 4-hydroxy-atorvastatin-acid / para-hydroxy-atorvastatin acid [extracellular] + Bicarbonate [cytoplasm]
   Genes: Slco2b1

281. Uptake of 4-hydroxy-atorvastatin-lactone into hepatocytes
   4-hydroxy-atorvastatin-lactone / para-hydroxy-atorvastatin lactone [extracellular] + Bicarbonate [cytoplasm] + 0.0292857 prot_Q8BZU3 [cytoplasm] -> 4-hydroxy-atorvastatin-lactone / para-hydroxy-atorvastatin lactone [cytoplasm] + Bicarbonate [extracellular]
   Genes: Slco2b1

282. Conversion of 4-hydroxy-atorvastatin-lactone to its acid form in hepatocytes
   4-hydroxy-atorvastatin-lactone / para-hydroxy-atorvastatin lactone + H2O + 1.55739 prot_Q99JS7 -> 4-hydroxy-atorvastatin-acid / para-hydroxy-atorvastatin acid + H+  (cytoplasm)
   Genes: Pon3

283. Conversion of 4-hydroxy-atorvastatin-lactone to its acid form in hepatocytes
   4-hydroxy-atorvastatin-acid / para-hydroxy-atorvastatin acid + ATP + 0.912804 prot_standard -> 4-hydroxy-atorvastatin-lactone / para-hydroxy-atorvastatin lactone + AMP + Diphosphate  (cytoplasm)

284. 4HATVLACitr (reversible)
   4-hydroxy-atorvastatin-lactone / para-hydroxy-atorvastatin lactone [cytoplasm] -> 4-hydroxy-atorvastatin-lactone / para-hydroxy-atorvastatin lactone [endoplasmic_reticulum]

285. 4HATVLACitr
   4-hydroxy-atorvastatin-lactone / para-hydroxy-atorvastatin lactone [endoplasmic_reticulum] -> 4-hydroxy-atorvastatin-lactone / para-hydroxy-atorvastatin lactone [cytoplasm]

286. Efflux of 4-hydroxy-atorvastatin-lactone into bile
   4-hydroxy-atorvastatin-lactone / para-hydroxy-atorvastatin lactone [cytoplasm] + ATP [cytoplasm] + H2O [cytoplasm] + 0.313668 prot_Q9JL42 [cytoplasm] -> 4-hydroxy-atorvastatin-lactone / para-hydroxy-atorvastatin lactone [extracellular] + ADP [cytoplasm] + H+ [cytoplasm] + Orthophosphate [cytoplasm]
   Genes: Abcc2

287. Efflux of 4-hydroxy-atorvastatin-lactone into portal blood (reversible)
   4-hydroxy-atorvastatin-lactone / para-hydroxy-atorvastatin lactone [extracellular] -> 4-hydroxy-atorvastatin-lactone / para-hydroxy-atorvastatin lactone [cytoplasm]

288. Efflux of 4-hydroxy-atorvastatin-lactone into bile
   4-hydroxy-atorvastatin-lactone / para-hydroxy-atorvastatin lactone [cytoplasm] + ATP [cytoplasm] + H2O [cytoplasm] + 0.672299 prot_A0A0G2JF49 [cytoplasm] -> 4-hydroxy-atorvastatin-lactone / para-hydroxy-atorvastatin lactone [extracellular] + ADP [cytoplasm] + H+ [cytoplasm] + Orthophosphate [cytoplasm]
   Genes: Abcb1b

289. Efflux of 4-hydroxy-atorvastatin-lactone into portal blood
   4-hydroxy-atorvastatin-lactone / para-hydroxy-atorvastatin lactone [cytoplasm] -> 4-hydroxy-atorvastatin-lactone / para-hydroxy-atorvastatin lactone [extracellular]

290. Uptake of 4-hydroxy-atorvastatin-lactone into hepatocytes (reversible)
   4-hydroxy-atorvastatin-lactone / para-hydroxy-atorvastatin lactone [cytoplasm] + Bicarbonate [extracellular] + 0.0292857 prot_Q8BZU3 [cytoplasm] -> 4-hydroxy-atorvastatin-lactone / para-hydroxy-atorvastatin lactone [extracellular] + Bicarbonate [cytoplasm]
   Genes: Slco2b1

291. Uptake of 6-epi-pravastatin by hepatocytes
   6-epipravastatin [extracellular] + Bicarbonate [cytoplasm] + 0.0292857 prot_Q8BZU3 [cytoplasm] -> 6-epipravastatin [cytoplasm] + Bicarbonate [extracellular]
   Genes: Slco2b1

292. Efflux of 6-epipravastatin into bile
   6-epipravastatin [cytoplasm] + ATP [cytoplasm] + H2O [cytoplasm] + 0.313668 prot_Q9JL42 [cytoplasm] -> 6-epipravastatin [extracellular] + ADP [cytoplasm] + H+ [cytoplasm] + Orthophosphate [cytoplasm]
   Genes: Abcc2

293. 6-epi-pravastatin exit into portal blood (reversible)
   6-epipravastatin [extracellular] -> 6-epipravastatin [cytoplasm]

294. Efflux of 6-epipravastatin into bile
   6-epipravastatin [cytoplasm] + ATP [cytoplasm] + H2O [cytoplasm] + 0.520854 prot_A0A0N4SWA2 [cytoplasm] -> 6-epipravastatin [extracellular] + ADP [cytoplasm] + H+ [cytoplasm] + Orthophosphate [cytoplasm]
   Genes: Abcg2

295. Efflux of 6-epipravastatin into bile
   6-epipravastatin [cytoplasm] + ATP [cytoplasm] + H2O [cytoplasm] + 0.252748 prot_Q9JL39 [cytoplasm] -> 6-epipravastatin [extracellular] + ADP [cytoplasm] + H+ [cytoplasm] + Orthophosphate [cytoplasm]
   Genes: Abcb11

296. 6-epi-pravastatin exit into portal blood
   6-epipravastatin [cytoplasm] -> 6-epipravastatin [extracellular]

297. Uptake of 6-epi-pravastatin by hepatocytes (reversible)
   6-epipravastatin [cytoplasm] + Bicarbonate [extracellular] + 0.0292857 prot_Q8BZU3 [cytoplasm] -> 6-epipravastatin [extracellular] + Bicarbonate [cytoplasm]
   Genes: Slco2b1

298. Uptake of atorvastatin by enterocytes
   atorvastatin-acid [extracellular] + Bicarbonate [cytoplasm] + 0.0292857 prot_Q8BZU3 [cytoplasm] -> atorvastatin-acid [cytoplasm] + Bicarbonate [extracellular]
   Genes: Slco2b1

299. Uptake of atorvastatin by enterocytes by MCT1 (reversible)
   atorvastatin-acid [cytoplasm] + H+ [cytoplasm] + 1.59459 prot_P53986 [cytoplasm] -> atorvastatin-acid [extracellular] + H+ [extracellular]
   Genes: Slc16a1

300. Uptake of atorvastatin by enterocytes by MCT1
   atorvastatin-acid [extracellular] + H+ [extracellular] + 1.59459 prot_P53986 [cytoplasm] -> atorvastatin-acid [cytoplasm] + H+ [cytoplasm]
   Genes: Slc16a1

301. Uptake of atorvastatin by enterocytes (reversible)
   atorvastatin-acid [cytoplasm] + Bicarbonate [extracellular] + 0.0292857 prot_Q8BZU3 [cytoplasm] -> atorvastatin-acid [extracellular] + Bicarbonate [cytoplasm]
   Genes: Slco2b1

302. Passive diffusion of atorvastatin into enterocytes
   atorvastatin-acid [extracellular] -> atorvastatin-acid [cytoplasm]

303. ATVACIDitr
   atorvastatin-acid [cytoplasm] -> atorvastatin-acid [endoplasmic_reticulum]

304. Oxidation of atorvastatin acid to 2-hydroxy-atorvastatin-acid in hepatocytes
   atorvastatin-acid [endoplasmic_reticulum] + H+ [endoplasmic_reticulum] + NADPH [endoplasmic_reticulum] + Oxygen [endoplasmic_reticulum] + 0.127608 prot_P56655 [cytoplasm] -> 2-hydroxy-atorvastatin-acid / ortho-hydroxy-atorvastatin acid [endoplasmic_reticulum] + H2O [endoplasmic_reticulum] + NADP+ [endoplasmic_reticulum]
   Genes: Cyp2c38

305. Oxidation of atorvastatin acid to 2-hydroxy-atorvastatin-acid in hepatocytes
   atorvastatin-acid [endoplasmic_reticulum] + H+ [endoplasmic_reticulum] + NADPH [endoplasmic_reticulum] + Oxygen [endoplasmic_reticulum] + 0.126443 prot_Q64458 [cytoplasm] -> 2-hydroxy-atorvastatin-acid / ortho-hydroxy-atorvastatin acid [endoplasmic_reticulum] + H2O [endoplasmic_reticulum] + NADP+ [endoplasmic_reticulum]
   Genes: Cyp2c29

306. Oxidation of atorvastatin acid to 2-hydroxy-atorvastatin-acid in hepatocytes
   atorvastatin-acid [endoplasmic_reticulum] + H+ [endoplasmic_reticulum] + NADPH [endoplasmic_reticulum] + Oxygen [endoplasmic_reticulum] + 0.126695 prot_P56656 [cytoplasm] -> 2-hydroxy-atorvastatin-acid / ortho-hydroxy-atorvastatin acid [endoplasmic_reticulum] + H2O [endoplasmic_reticulum] + NADP+ [endoplasmic_reticulum]
   Genes: Cyp2c39

307. Oxidation of atorvastatin acid to 2-hydroxy-atorvastatin-acid in hepatocytes
   atorvastatin-acid [endoplasmic_reticulum] + H+ [endoplasmic_reticulum] + NADPH [endoplasmic_reticulum] + Oxygen [endoplasmic_reticulum] + 0.526455 prot_Q3UW87 [cytoplasm] -> 2-hydroxy-atorvastatin-acid / ortho-hydroxy-atorvastatin acid [endoplasmic_reticulum] + H2O [endoplasmic_reticulum] + NADP+ [endoplasmic_reticulum]
   Genes: Cyp3a13

308. Oxidation of atorvastatin acid to 2-hydroxy-atorvastatin-acid in hepatocytes
   atorvastatin-acid [endoplasmic_reticulum] + H+ [endoplasmic_reticulum] + NADPH [endoplasmic_reticulum] + Oxygen [endoplasmic_reticulum] + 0.357375 prot_Q2KHL4 [cytoplasm] -> 2-hydroxy-atorvastatin-acid / ortho-hydroxy-atorvastatin acid [endoplasmic_reticulum] + H2O [endoplasmic_reticulum] + NADP+ [endoplasmic_reticulum]
   Genes: Cyp3a16

309. Oxidation of atorvastatin acid to 2-hydroxy-atorvastatin-acid in hepatocytes
   atorvastatin-acid [endoplasmic_reticulum] + H+ [endoplasmic_reticulum] + NADPH [endoplasmic_reticulum] + Oxygen [endoplasmic_reticulum] + 3.34191 prot_Q9EQW4 [cytoplasm] -> 2-hydroxy-atorvastatin-acid / ortho-hydroxy-atorvastatin acid [endoplasmic_reticulum] + H2O [endoplasmic_reticulum] + NADP+ [endoplasmic_reticulum]
   Genes: Cyp3a44

310. Oxidation of atorvastatin acid to 2-hydroxy-atorvastatin-acid in hepatocytes
   atorvastatin-acid [endoplasmic_reticulum] + H+ [endoplasmic_reticulum] + NADPH [endoplasmic_reticulum] + Oxygen [endoplasmic_reticulum] + 0.304686 prot_Q3UEN8 [cytoplasm] -> 2-hydroxy-atorvastatin-acid / ortho-hydroxy-atorvastatin acid [endoplasmic_reticulum] + H2O [endoplasmic_reticulum] + NADP+ [endoplasmic_reticulum]
   Genes: Cyp3a11

311. Oxidation of atorvastatin acid to 2-hydroxy-atorvastatin-acid in hepatocytes
   atorvastatin-acid [endoplasmic_reticulum] + H+ [endoplasmic_reticulum] + NADPH [endoplasmic_reticulum] + Oxygen [endoplasmic_reticulum] + 0.228801 prot_A0A0G2JE14 [cytoplasm] -> 2-hydroxy-atorvastatin-acid / ortho-hydroxy-atorvastatin acid [endoplasmic_reticulum] + H2O [endoplasmic_reticulum] + NADP+ [endoplasmic_reticulum]
   Genes: Cyp3a59

312. Oxidation of atorvastatin acid to 2-hydroxy-atorvastatin-acid in hepatocytes
   atorvastatin-acid [endoplasmic_reticulum] + H+ [endoplasmic_reticulum] + NADPH [endoplasmic_reticulum] + Oxygen [endoplasmic_reticulum] + 1.23229 prot_D3YYZ0 [cytoplasm] -> 2-hydroxy-atorvastatin-acid / ortho-hydroxy-atorvastatin acid [endoplasmic_reticulum] + H2O [endoplasmic_reticulum] + NADP+ [endoplasmic_reticulum]
   Genes: Cyp3a57

313. Oxidation of atorvastatin acid to 2-hydroxy-atorvastatin-acid in hepatocytes
   atorvastatin-acid [endoplasmic_reticulum] + H+ [endoplasmic_reticulum] + NADPH [endoplasmic_reticulum] + Oxygen [endoplasmic_reticulum] + 0.224103 prot_Q9JMA7 [cytoplasm] -> 2-hydroxy-atorvastatin-acid / ortho-hydroxy-atorvastatin acid [endoplasmic_reticulum] + H2O [endoplasmic_reticulum] + NADP+ [endoplasmic_reticulum]
   Genes: Cyp3a41b

314. Oxidation of atorvastatin acid to 2-hydroxy-atorvastatin-acid in hepatocytes
   atorvastatin-acid [endoplasmic_reticulum] + H+ [endoplasmic_reticulum] + NADPH [endoplasmic_reticulum] + Oxygen [endoplasmic_reticulum] + 0.131597 prot_Q9JMA7 [cytoplasm] -> 2-hydroxy-atorvastatin-acid / ortho-hydroxy-atorvastatin acid [endoplasmic_reticulum] + H2O [endoplasmic_reticulum] + NADP+ [endoplasmic_reticulum]
   Genes: Cyp3a41a

315. Oxidation of atorvastatin acid to 4-hydroxy-atorvastatin-acid in hepatocytes
   atorvastatin-acid [endoplasmic_reticulum] + H+ [endoplasmic_reticulum] + NADPH [endoplasmic_reticulum] + Oxygen [endoplasmic_reticulum] + 0.13059 prot_D3Z707 [cytoplasm] -> 4-hydroxy-atorvastatin-acid / para-hydroxy-atorvastatin acid [endoplasmic_reticulum] + H2O [endoplasmic_reticulum] + NADP+ [endoplasmic_reticulum]
   Genes: Cyp3a25

316. Oxidation of atorvastatin acid to 4-hydroxy-atorvastatin-acid in hepatocytes
   atorvastatin-acid [endoplasmic_reticulum] + H+ [endoplasmic_reticulum] + NADPH [endoplasmic_reticulum] + Oxygen [endoplasmic_reticulum] + 0.127608 prot_P56655 [cytoplasm] -> 4-hydroxy-atorvastatin-acid / para-hydroxy-atorvastatin acid [endoplasmic_reticulum] + H2O [endoplasmic_reticulum] + NADP+ [endoplasmic_reticulum]
   Genes: Cyp2c38

317. Oxidation of atorvastatin acid to 4-hydroxy-atorvastatin-acid in hepatocytes
   atorvastatin-acid [endoplasmic_reticulum] + H+ [endoplasmic_reticulum] + NADPH [endoplasmic_reticulum] + Oxygen [endoplasmic_reticulum] + 0.126443 prot_Q64458 [cytoplasm] -> 4-hydroxy-atorvastatin-acid / para-hydroxy-atorvastatin acid [endoplasmic_reticulum] + H2O [endoplasmic_reticulum] + NADP+ [endoplasmic_reticulum]
   Genes: Cyp2c29

318. Oxidation of atorvastatin acid to 4-hydroxy-atorvastatin-acid in hepatocytes
   atorvastatin-acid [endoplasmic_reticulum] + H+ [endoplasmic_reticulum] + NADPH [endoplasmic_reticulum] + Oxygen [endoplasmic_reticulum] + 0.126695 prot_P56656 [cytoplasm] -> 4-hydroxy-atorvastatin-acid / para-hydroxy-atorvastatin acid [endoplasmic_reticulum] + H2O [endoplasmic_reticulum] + NADP+ [endoplasmic_reticulum]
   Genes: Cyp2c39

319. Oxidation of atorvastatin acid to 4-hydroxy-atorvastatin-acid in hepatocytes
   atorvastatin-acid [endoplasmic_reticulum] + H+ [endoplasmic_reticulum] + NADPH [endoplasmic_reticulum] + Oxygen [endoplasmic_reticulum] + 0.526455 prot_Q3UW87 [cytoplasm] -> 4-hydroxy-atorvastatin-acid / para-hydroxy-atorvastatin acid [endoplasmic_reticulum] + H2O [endoplasmic_reticulum] + NADP+ [endoplasmic_reticulum]
   Genes: Cyp3a13

320. Oxidation of atorvastatin acid to 4-hydroxy-atorvastatin-acid in hepatocytes
   atorvastatin-acid [endoplasmic_reticulum] + H+ [endoplasmic_reticulum] + NADPH [endoplasmic_reticulum] + Oxygen [endoplasmic_reticulum] + 0.357375 prot_Q2KHL4 [cytoplasm] -> 4-hydroxy-atorvastatin-acid / para-hydroxy-atorvastatin acid [endoplasmic_reticulum] + H2O [endoplasmic_reticulum] + NADP+ [endoplasmic_reticulum]
   Genes: Cyp3a16

321. Oxidation of atorvastatin acid to 4-hydroxy-atorvastatin-acid in hepatocytes
   atorvastatin-acid [endoplasmic_reticulum] + H+ [endoplasmic_reticulum] + NADPH [endoplasmic_reticulum] + Oxygen [endoplasmic_reticulum] + 3.34191 prot_Q9EQW4 [cytoplasm] -> 4-hydroxy-atorvastatin-acid / para-hydroxy-atorvastatin acid [endoplasmic_reticulum] + H2O [endoplasmic_reticulum] + NADP+ [endoplasmic_reticulum]
   Genes: Cyp3a44

322. Oxidation of atorvastatin acid to 4-hydroxy-atorvastatin-acid in hepatocytes
   atorvastatin-acid [endoplasmic_reticulum] + H+ [endoplasmic_reticulum] + NADPH [endoplasmic_reticulum] + Oxygen [endoplasmic_reticulum] + 0.304686 prot_Q3UEN8 [cytoplasm] -> 4-hydroxy-atorvastatin-acid / para-hydroxy-atorvastatin acid [endoplasmic_reticulum] + H2O [endoplasmic_reticulum] + NADP+ [endoplasmic_reticulum]
   Genes: Cyp3a11

323. Oxidation of atorvastatin acid to 4-hydroxy-atorvastatin-acid in hepatocytes
   atorvastatin-acid [endoplasmic_reticulum] + H+ [endoplasmic_reticulum] + NADPH [endoplasmic_reticulum] + Oxygen [endoplasmic_reticulum] + 0.228801 prot_A0A0G2JE14 [cytoplasm] -> 4-hydroxy-atorvastatin-acid / para-hydroxy-atorvastatin acid [endoplasmic_reticulum] + H2O [endoplasmic_reticulum] + NADP+ [endoplasmic_reticulum]
   Genes: Cyp3a59

324. Oxidation of atorvastatin acid to 4-hydroxy-atorvastatin-acid in hepatocytes
   atorvastatin-acid [endoplasmic_reticulum] + H+ [endoplasmic_reticulum] + NADPH [endoplasmic_reticulum] + Oxygen [endoplasmic_reticulum] + 1.23229 prot_D3YYZ0 [cytoplasm] -> 4-hydroxy-atorvastatin-acid / para-hydroxy-atorvastatin acid [endoplasmic_reticulum] + H2O [endoplasmic_reticulum] + NADP+ [endoplasmic_reticulum]
   Genes: Cyp3a57

325. Oxidation of atorvastatin acid to 4-hydroxy-atorvastatin-acid in hepatocytes
   atorvastatin-acid [endoplasmic_reticulum] + H+ [endoplasmic_reticulum] + NADPH [endoplasmic_reticulum] + Oxygen [endoplasmic_reticulum] + 0.224103 prot_Q9JMA7 [cytoplasm] -> 4-hydroxy-atorvastatin-acid / para-hydroxy-atorvastatin acid [endoplasmic_reticulum] + H2O [endoplasmic_reticulum] + NADP+ [endoplasmic_reticulum]
   Genes: Cyp3a41b

326. Oxidation of atorvastatin acid to 4-hydroxy-atorvastatin-acid in hepatocytes
   atorvastatin-acid [endoplasmic_reticulum] + H+ [endoplasmic_reticulum] + NADPH [endoplasmic_reticulum] + Oxygen [endoplasmic_reticulum] + 0.131597 prot_Q9JMA7 [cytoplasm] -> 4-hydroxy-atorvastatin-acid / para-hydroxy-atorvastatin acid [endoplasmic_reticulum] + H2O [endoplasmic_reticulum] + NADP+ [endoplasmic_reticulum]
   Genes: Cyp3a41a

327. ATVACIDitr (reversible)
   atorvastatin-acid [endoplasmic_reticulum] -> atorvastatin-acid [cytoplasm]

328. Passive diffusion of atorvastatin into enterocytes (reversible)
   atorvastatin-acid [cytoplasm] -> atorvastatin-acid [extracellular]

329. Efflux of atorvastatin acid by P-gp from the enterocytes into lumen
   ATP [cytoplasm] + atorvastatin-acid [cytoplasm] + H2O [cytoplasm] + 0.672299 prot_A0A0G2JF49 [cytoplasm] -> ADP [cytoplasm] + atorvastatin-acid [extracellular] + H+ [cytoplasm] + Orthophosphate [cytoplasm]
   Genes: Abcb1b

330. Lactonization of atorvastatin in hepatocytes
   ATP + atorvastatin-acid + 0.912804 prot_standard -> AMP + atorvastatin-lactone + Diphosphate  (cytoplasm)

331. Conversion of lactone to acid form of atorvastatin in hepatocytes
   atorvastatin-lactone + H2O + 1.55739 prot_Q99JS7 -> atorvastatin-acid + H+  (cytoplasm)
   Genes: Pon3

332. Uptake of atorvastatin-lactone into hepatocytes (reversible)
   atorvastatin-lactone [cytoplasm] + Bicarbonate [extracellular] + 0.0292857 prot_Q8BZU3 [cytoplasm] -> atorvastatin-lactone [extracellular] + Bicarbonate [cytoplasm]
   Genes: Slco2b1

333. Uptake of atorvastatin-lactone into hepatocytes
   atorvastatin-lactone [extracellular] + Bicarbonate [cytoplasm] + 0.0292857 prot_Q8BZU3 [cytoplasm] -> atorvastatin-lactone [cytoplasm] + Bicarbonate [extracellular]
   Genes: Slco2b1

334. ATVLACitr
   atorvastatin-lactone [cytoplasm] -> atorvastatin-lactone [endoplasmic_reticulum]

335. Oxidation of atorvastatin lactone to 2-hydroxy-atorvastatin-lactone in hepatocytes
   atorvastatin-lactone [endoplasmic_reticulum] + H+ [endoplasmic_reticulum] + NADPH [endoplasmic_reticulum] + Oxygen [endoplasmic_reticulum] + 0.13059 prot_D3Z707 [cytoplasm] -> 2-hydroxy-atorvastatin-lactone / ortho-hydroxy-atorvastatin lactone [endoplasmic_reticulum] + H2O [endoplasmic_reticulum] + NADP+ [endoplasmic_reticulum]
   Genes: Cyp3a25

336. Glucuronidation of 2-hydroxy-atorvastatin-lactone in hepatocytes
   2-hydroxy-atorvastatin-lactone / ortho-hydroxy-atorvastatin lactone [endoplasmic_reticulum] + 0.0116948 prot_P70691 [cytoplasm] + Uridine-5'-Diphosphate-Glucuronate [endoplasmic_reticulum] -> 2-hydroxy-atorvastatin-lactone-glucuronide [endoplasmic_reticulum] + H+ [endoplasmic_reticulum] + Uridine Diphosphate [endoplasmic_reticulum]
   Genes: Ugt1a2

337. 2HATVLACGLUCitr
   2-hydroxy-atorvastatin-lactone-glucuronide [endoplasmic_reticulum] -> 2-hydroxy-atorvastatin-lactone-glucuronide [cytoplasm]

338. 2HATVLACGLUCitr (reversible)
   2-hydroxy-atorvastatin-lactone-glucuronide [cytoplasm] -> 2-hydroxy-atorvastatin-lactone-glucuronide [endoplasmic_reticulum]

339. Efflux of 2-hydroxy-atorvastatin-lactone-glucuronide into bile
   2-hydroxy-atorvastatin-lactone-glucuronide [cytoplasm] + ATP [cytoplasm] + H2O [cytoplasm] + 0.313668 prot_Q9JL42 [cytoplasm] -> 2-hydroxy-atorvastatin-lactone-glucuronide [extracellular] + ADP [cytoplasm] + H+ [cytoplasm] + Orthophosphate [cytoplasm]
   Genes: Abcc2

340. Efflux of 2-hydroxy-atorvastatin-lactone-glucuronide into bile
   2-hydroxy-atorvastatin-lactone-glucuronide [cytoplasm] + ATP [cytoplasm] + H2O [cytoplasm] + 0.672299 prot_A0A0G2JF49 [cytoplasm] -> 2-hydroxy-atorvastatin-lactone-glucuronide [extracellular] + ADP [cytoplasm] + H+ [cytoplasm] + Orthophosphate [cytoplasm]
   Genes: Abcb1b

341. Glucuronidation of 2-hydroxy-atorvastatin-lactone in hepatocytes
   2-hydroxy-atorvastatin-lactone / ortho-hydroxy-atorvastatin lactone [endoplasmic_reticulum] + 0.0116537 prot_B2RT14 [cytoplasm] + Uridine-5'-Diphosphate-Glucuronate [endoplasmic_reticulum] -> 2-hydroxy-atorvastatin-lactone-glucuronide [endoplasmic_reticulum] + H+ [endoplasmic_reticulum] + Uridine Diphosphate [endoplasmic_reticulum]
   Genes: Ugt1a5

342. Oxidation of atorvastatin lactone to 2-hydroxy-atorvastatin-lactone in hepatocytes
   atorvastatin-lactone [endoplasmic_reticulum] + H+ [endoplasmic_reticulum] + NADPH [endoplasmic_reticulum] + Oxygen [endoplasmic_reticulum] + 0.526455 prot_Q3UW87 [cytoplasm] -> 2-hydroxy-atorvastatin-lactone / ortho-hydroxy-atorvastatin lactone [endoplasmic_reticulum] + H2O [endoplasmic_reticulum] + NADP+ [endoplasmic_reticulum]
   Genes: Cyp3a13

343. Oxidation of atorvastatin lactone to 2-hydroxy-atorvastatin-lactone in hepatocytes
   atorvastatin-lactone [endoplasmic_reticulum] + H+ [endoplasmic_reticulum] + NADPH [endoplasmic_reticulum] + Oxygen [endoplasmic_reticulum] + 0.357375 prot_Q2KHL4 [cytoplasm] -> 2-hydroxy-atorvastatin-lactone / ortho-hydroxy-atorvastatin lactone [endoplasmic_reticulum] + H2O [endoplasmic_reticulum] + NADP+ [endoplasmic_reticulum]
   Genes: Cyp3a16

344. Oxidation of atorvastatin lactone to 2-hydroxy-atorvastatin-lactone in hepatocytes
   atorvastatin-lactone [endoplasmic_reticulum] + H+ [endoplasmic_reticulum] + NADPH [endoplasmic_reticulum] + Oxygen [endoplasmic_reticulum] + 2.28026 prot_Q9EQW4 [cytoplasm] -> 2-hydroxy-atorvastatin-lactone / ortho-hydroxy-atorvastatin lactone [endoplasmic_reticulum] + H2O [endoplasmic_reticulum] + NADP+ [endoplasmic_reticulum]
   Genes: Cyp3a44

345. Oxidation of atorvastatin lactone to 2-hydroxy-atorvastatin-lactone in hepatocytes
   atorvastatin-lactone [endoplasmic_reticulum] + H+ [endoplasmic_reticulum] + NADPH [endoplasmic_reticulum] + Oxygen [endoplasmic_reticulum] + 0.304686 prot_Q3UEN8 [cytoplasm] -> 2-hydroxy-atorvastatin-lactone / ortho-hydroxy-atorvastatin lactone [endoplasmic_reticulum] + H2O [endoplasmic_reticulum] + NADP+ [endoplasmic_reticulum]
   Genes: Cyp3a11

346. Oxidation of atorvastatin lactone to 2-hydroxy-atorvastatin-lactone in hepatocytes
   atorvastatin-lactone [endoplasmic_reticulum] + H+ [endoplasmic_reticulum] + NADPH [endoplasmic_reticulum] + Oxygen [endoplasmic_reticulum] + 0.228801 prot_A0A0G2JE14 [cytoplasm] -> 2-hydroxy-atorvastatin-lactone / ortho-hydroxy-atorvastatin lactone [endoplasmic_reticulum] + H2O [endoplasmic_reticulum] + NADP+ [endoplasmic_reticulum]
   Genes: Cyp3a59

347. Oxidation of atorvastatin lactone to 2-hydroxy-atorvastatin-lactone in hepatocytes
   atorvastatin-lactone [endoplasmic_reticulum] + H+ [endoplasmic_reticulum] + NADPH [endoplasmic_reticulum] + Oxygen [endoplasmic_reticulum] + 1.23229 prot_D3YYZ0 [cytoplasm] -> 2-hydroxy-atorvastatin-lactone / ortho-hydroxy-atorvastatin lactone [endoplasmic_reticulum] + H2O [endoplasmic_reticulum] + NADP+ [endoplasmic_reticulum]
   Genes: Cyp3a57

348. Oxidation of atorvastatin lactone to 2-hydroxy-atorvastatin-lactone in hepatocytes
   atorvastatin-lactone [endoplasmic_reticulum] + H+ [endoplasmic_reticulum] + NADPH [endoplasmic_reticulum] + Oxygen [endoplasmic_reticulum] + 0.224103 prot_Q9JMA7 [cytoplasm] -> 2-hydroxy-atorvastatin-lactone / ortho-hydroxy-atorvastatin lactone [endoplasmic_reticulum] + H2O [endoplasmic_reticulum] + NADP+ [endoplasmic_reticulum]
   Genes: Cyp3a41b

349. Oxidation of atorvastatin lactone to 2-hydroxy-atorvastatin-lactone in hepatocytes
   atorvastatin-lactone [endoplasmic_reticulum] + H+ [endoplasmic_reticulum] + NADPH [endoplasmic_reticulum] + Oxygen [endoplasmic_reticulum] + 0.131597 prot_Q9JMA7 [cytoplasm] -> 2-hydroxy-atorvastatin-lactone / ortho-hydroxy-atorvastatin lactone [endoplasmic_reticulum] + H2O [endoplasmic_reticulum] + NADP+ [endoplasmic_reticulum]
   Genes: Cyp3a41a

350. Oxidation of atorvastatin lactone to 4-hydroxy-atorvastatin-lactone in hepatocytes
   atorvastatin-lactone [endoplasmic_reticulum] + H+ [endoplasmic_reticulum] + NADPH [endoplasmic_reticulum] + Oxygen [endoplasmic_reticulum] + 0.13059 prot_D3Z707 [cytoplasm] -> 4-hydroxy-atorvastatin-lactone / para-hydroxy-atorvastatin lactone [endoplasmic_reticulum] + H2O [endoplasmic_reticulum] + NADP+ [endoplasmic_reticulum]
   Genes: Cyp3a25

351. Oxidation of atorvastatin lactone to 4-hydroxy-atorvastatin-lactone in hepatocytes
   atorvastatin-lactone [endoplasmic_reticulum] + H+ [endoplasmic_reticulum] + NADPH [endoplasmic_reticulum] + Oxygen [endoplasmic_reticulum] + 0.526455 prot_Q3UW87 [cytoplasm] -> 4-hydroxy-atorvastatin-lactone / para-hydroxy-atorvastatin lactone [endoplasmic_reticulum] + H2O [endoplasmic_reticulum] + NADP+ [endoplasmic_reticulum]
   Genes: Cyp3a13

352. Oxidation of atorvastatin lactone to 4-hydroxy-atorvastatin-lactone in hepatocytes
   atorvastatin-lactone [endoplasmic_reticulum] + H+ [endoplasmic_reticulum] + NADPH [endoplasmic_reticulum] + Oxygen [endoplasmic_reticulum] + 0.357375 prot_Q2KHL4 [cytoplasm] -> 4-hydroxy-atorvastatin-lactone / para-hydroxy-atorvastatin lactone [endoplasmic_reticulum] + H2O [endoplasmic_reticulum] + NADP+ [endoplasmic_reticulum]
   Genes: Cyp3a16

353. Oxidation of atorvastatin lactone to 4-hydroxy-atorvastatin-lactone in hepatocytes
   atorvastatin-lactone [endoplasmic_reticulum] + H+ [endoplasmic_reticulum] + NADPH [endoplasmic_reticulum] + Oxygen [endoplasmic_reticulum] + 2.28026 prot_Q9EQW4 [cytoplasm] -> 4-hydroxy-atorvastatin-lactone / para-hydroxy-atorvastatin lactone [endoplasmic_reticulum] + H2O [endoplasmic_reticulum] + NADP+ [endoplasmic_reticulum]
   Genes: Cyp3a44

354. Oxidation of atorvastatin lactone to 4-hydroxy-atorvastatin-lactone in hepatocytes
   atorvastatin-lactone [endoplasmic_reticulum] + H+ [endoplasmic_reticulum] + NADPH [endoplasmic_reticulum] + Oxygen [endoplasmic_reticulum] + 0.304686 prot_Q3UEN8 [cytoplasm] -> 4-hydroxy-atorvastatin-lactone / para-hydroxy-atorvastatin lactone [endoplasmic_reticulum] + H2O [endoplasmic_reticulum] + NADP+ [endoplasmic_reticulum]
   Genes: Cyp3a11

355. Oxidation of atorvastatin lactone to 4-hydroxy-atorvastatin-lactone in hepatocytes
   atorvastatin-lactone [endoplasmic_reticulum] + H+ [endoplasmic_reticulum] + NADPH [endoplasmic_reticulum] + Oxygen [endoplasmic_reticulum] + 0.228801 prot_A0A0G2JE14 [cytoplasm] -> 4-hydroxy-atorvastatin-lactone / para-hydroxy-atorvastatin lactone [endoplasmic_reticulum] + H2O [endoplasmic_reticulum] + NADP+ [endoplasmic_reticulum]
   Genes: Cyp3a59

356. Oxidation of atorvastatin lactone to 4-hydroxy-atorvastatin-lactone in hepatocytes
   atorvastatin-lactone [endoplasmic_reticulum] + H+ [endoplasmic_reticulum] + NADPH [endoplasmic_reticulum] + Oxygen [endoplasmic_reticulum] + 1.23229 prot_D3YYZ0 [cytoplasm] -> 4-hydroxy-atorvastatin-lactone / para-hydroxy-atorvastatin lactone [endoplasmic_reticulum] + H2O [endoplasmic_reticulum] + NADP+ [endoplasmic_reticulum]
   Genes: Cyp3a57

357. Oxidation of atorvastatin lactone to 4-hydroxy-atorvastatin-lactone in hepatocytes
   atorvastatin-lactone [endoplasmic_reticulum] + H+ [endoplasmic_reticulum] + NADPH [endoplasmic_reticulum] + Oxygen [endoplasmic_reticulum] + 0.224103 prot_Q9JMA7 [cytoplasm] -> 4-hydroxy-atorvastatin-lactone / para-hydroxy-atorvastatin lactone [endoplasmic_reticulum] + H2O [endoplasmic_reticulum] + NADP+ [endoplasmic_reticulum]
   Genes: Cyp3a41b

358. Oxidation of atorvastatin lactone to 4-hydroxy-atorvastatin-lactone in hepatocytes
   atorvastatin-lactone [endoplasmic_reticulum] + H+ [endoplasmic_reticulum] + NADPH [endoplasmic_reticulum] + Oxygen [endoplasmic_reticulum] + 0.131597 prot_Q9JMA7 [cytoplasm] -> 4-hydroxy-atorvastatin-lactone / para-hydroxy-atorvastatin lactone [endoplasmic_reticulum] + H2O [endoplasmic_reticulum] + NADP+ [endoplasmic_reticulum]
   Genes: Cyp3a41a

359. Glucuronidation of atorvastatin lactone to atorvastain lactone ether glucuronide (G3) in hepatocytes
   atorvastatin-lactone [endoplasmic_reticulum] + 0.0116948 prot_P70691 [cytoplasm] + Uridine-5'-Diphosphate-Glucuronate [endoplasmic_reticulum] -> atorvastatin-lactone-ether-glucuronide / G3 [endoplasmic_reticulum] + H+ [endoplasmic_reticulum] + Uridine Diphosphate [endoplasmic_reticulum]
   Genes: Ugt1a2

360. Spontaneous conversion of atorvastain lactone ether glucuronide (G3) to atorvastatin-lactone in hepatocytes
   atorvastatin-lactone-ether-glucuronide / G3 [endoplasmic_reticulum] + H2O [endoplasmic_reticulum] + 0.912804 prot_standard [cytoplasm] -> atorvastatin-lactone [endoplasmic_reticulum] + D-Glucuronate [endoplasmic_reticulum]

361. Glucuronidation of atorvastatin lactone to atorvastain lactone ether glucuronide (G3) in hepatocytes
   atorvastatin-lactone [endoplasmic_reticulum] + 0.0116537 prot_B2RT14 [cytoplasm] + Uridine-5'-Diphosphate-Glucuronate [endoplasmic_reticulum] -> atorvastatin-lactone-ether-glucuronide / G3 [endoplasmic_reticulum] + H+ [endoplasmic_reticulum] + Uridine Diphosphate [endoplasmic_reticulum]
   Genes: Ugt1a5

362. Glucuronidation of atorvastatin lactone to atorvastain lactone ether glucuronide (G3) in hepatocytes
   atorvastatin-lactone [endoplasmic_reticulum] + 0.0116487 prot_Q63886 [cytoplasm] + Uridine-5'-Diphosphate-Glucuronate [endoplasmic_reticulum] -> atorvastatin-lactone-ether-glucuronide / G3 [endoplasmic_reticulum] + H+ [endoplasmic_reticulum] + Uridine Diphosphate [endoplasmic_reticulum]
   Genes: Ugt1a1

363. Glucuronidation of atorvastatin lactone to atorvastain lactone ether glucuronide (G3) in hepatocytes
   atorvastatin-lactone [endoplasmic_reticulum] + 0.0117232 prot_Q6XL46 [cytoplasm] + Uridine-5'-Diphosphate-Glucuronate [endoplasmic_reticulum] -> atorvastatin-lactone-ether-glucuronide / G3 [endoplasmic_reticulum] + H+ [endoplasmic_reticulum] + Uridine Diphosphate [endoplasmic_reticulum]
   Genes: Ugt1a9

364. Glucuronidation of atorvastatin lactone to atorvastain lactone ether glucuronide (G3) in hepatocytes
   atorvastatin-lactone [endoplasmic_reticulum] + 0.00440014 prot_D3Z7G0 [cytoplasm] + Uridine-5'-Diphosphate-Glucuronate [endoplasmic_reticulum] -> atorvastatin-lactone-ether-glucuronide / G3 [endoplasmic_reticulum] + H+ [endoplasmic_reticulum] + Uridine Diphosphate [endoplasmic_reticulum]
   Genes: Ugt1a10

365. Glucuronidation of atorvastatin lactone to atorvastain lactone ether glucuronide (G3) in hepatocytes
   atorvastatin-lactone [endoplasmic_reticulum] + 0.0117464 prot_Q3UEI8 [cytoplasm] + Uridine-5'-Diphosphate-Glucuronate [endoplasmic_reticulum] -> atorvastatin-lactone-ether-glucuronide / G3 [endoplasmic_reticulum] + H+ [endoplasmic_reticulum] + Uridine Diphosphate [endoplasmic_reticulum]
   Genes: Ugt2b35

366. Glucuronidation of atorvastatin lactone to atorvastain lactone ether glucuronide (G3) in hepatocytes
   atorvastatin-lactone [endoplasmic_reticulum] + 0.0113713 prot_B7ZP03 [cytoplasm] + Uridine-5'-Diphosphate-Glucuronate [endoplasmic_reticulum] -> atorvastatin-lactone-ether-glucuronide / G3 [endoplasmic_reticulum] + H+ [endoplasmic_reticulum] + Uridine Diphosphate [endoplasmic_reticulum]
   Genes: Ugt2b36

367. ATVLACitr (reversible)
   atorvastatin-lactone [endoplasmic_reticulum] -> atorvastatin-lactone [cytoplasm]

368. Passive diffusion of atorvastatin lactone into hepatocytes (reversible)
   atorvastatin-lactone [cytoplasm] -> atorvastatin-lactone [extracellular]

369. Passive diffusion of atorvastatin lactone into hepatocytes
   atorvastatin-lactone [extracellular] -> atorvastatin-lactone [cytoplasm]

370. Efflux of atorvastatin lactone by P-gp from the enterocytes into lumen
   ATP [cytoplasm] + atorvastatin-lactone [cytoplasm] + H2O [cytoplasm] + 134.737 prot_A0A0G2JF49 [cytoplasm] -> ADP [cytoplasm] + atorvastatin-lactone [extracellular] + H+ [cytoplasm] + Orthophosphate [cytoplasm]
   Genes: Abcb1b

371. Cerivastatin uptake by hepatocytes (reversible)
   cerivastatin [cytoplasm] + Bicarbonate [extracellular] + 0.0292857 prot_Q8BZU3 [cytoplasm] -> cerivastatin [extracellular] + Bicarbonate [cytoplasm]
   Genes: Slco2b1

372. Cerivastatin uptake by hepatocytes by active transport
   ATP [cytoplasm] + cerivastatin [extracellular] + H2O [cytoplasm] -> ADP [cytoplasm] + cerivastatin [cytoplasm] + H+ [cytoplasm] + Orthophosphate [cytoplasm]

373. Efflux of cerivastatin by P-gp or BCRP from the enterocytes into lumen
   ATP [cytoplasm] + cerivastatin [cytoplasm] + H2O [cytoplasm] + 149.96 prot_A0A0G2JF49 [cytoplasm] -> ADP [cytoplasm] + cerivastatin [extracellular] + H+ [cytoplasm] + Orthophosphate [cytoplasm]
   Genes: Abcb1b

374. Cerivastatin uptake by hepatocytes
   cerivastatin [extracellular] + Bicarbonate [cytoplasm] + 0.0292857 prot_Q8BZU3 [cytoplasm] -> cerivastatin [cytoplasm] + Bicarbonate [extracellular]
   Genes: Slco2b1

375. Efflux of cerivastatin by P-gp or BCRP from the enterocytes into lumen
   ATP [cytoplasm] + cerivastatin [cytoplasm] + H2O [cytoplasm] + 0.723436 prot_A0A0N4SWA2 [cytoplasm] -> ADP [cytoplasm] + cerivastatin [extracellular] + H+ [cytoplasm] + Orthophosphate [cytoplasm]
   Genes: Abcg2

376. Cerivastatin uptake by enterocytes
   cerivastatin [extracellular] -> cerivastatin [cytoplasm]

377. CRVSitr
   cerivastatin [cytoplasm] -> cerivastatin [endoplasmic_reticulum]

378. Hydroxylation of cerivastatin to M23 in hepatocytes
   cerivastatin [endoplasmic_reticulum] + H+ [endoplasmic_reticulum] + NADPH [endoplasmic_reticulum] + Oxygen [endoplasmic_reticulum] + 0.127608 prot_P56655 [cytoplasm] -> cerivastatin-M23 [endoplasmic_reticulum] + H2O [endoplasmic_reticulum] + NADP+ [endoplasmic_reticulum]
   Genes: Cyp2c38

379. Glucuronidation of cerivastatin-M23
   cerivastatin-M23 [endoplasmic_reticulum] + 0.0116487 prot_Q63886 [cytoplasm] + Uridine-5'-Diphosphate-Glucuronate [endoplasmic_reticulum] -> cerivastatin-M23-glucuronide [endoplasmic_reticulum] + H+ [endoplasmic_reticulum] + Uridine Diphosphate [endoplasmic_reticulum]
   Genes: Ugt1a1

380. Beta-glucuronidase of cerivastatin-M23-glucuronide to M23 form
   cerivastatin-M23-glucuronide [endoplasmic_reticulum] + H2O [endoplasmic_reticulum] + 0.103049 prot_P12265 [cytoplasm] -> cerivastatin-M23 [endoplasmic_reticulum] + D-Glucuronate [endoplasmic_reticulum]
   Genes: Gusb